One subsystem of AGORA 1.03 Anaerococcus prevotii DSM 20548, a genome-scale metabolic model of Anaerococcus prevotii DSM 20548: 18 reactions and 2 genes.

1. Hydrolysis of L-alanyl-L-aspartate
   L-alanyl-L-aspartate + Water <=> L-alanine + L-aspartate(1-)  (cytosol)
   Genes: g.2043.peg.573 or g.2043.peg.1123

2. Hydrolysis of L-alanyl-L-glutamine
   L-alanyl-L-glutamine + Water <=> L-alanine + L-glutamine  (cytosol)
   Genes: g.2043.peg.573 or g.2043.peg.1123

3. Hydrolysis of L-alanyl-L-glutamate
   L-alanyl-L-glutamate + Water <=> L-alanine + L-glutamate(1-)  (cytosol)
   Genes: g.2043.peg.573 or g.2043.peg.1123

4. Hydrolysis of L-alanylglycine
   L-alanylglycine + Water <=> L-alanine + Glycine  (cytosol)
   Genes: g.2043.peg.573 or g.2043.peg.1123

5. Hydrolysis of L-alanyl-L-histidine
   L-alanyl-L-histidine + Water <=> L-alanine + L-histidine  (cytosol)
   Genes: g.2043.peg.573 or g.2043.peg.1123

6. Hydrolysis of L-alanyl-L-leucine
   L-alanyl-L-leucine + Water <=> L-alanine + L-leucine  (cytosol)
   Genes: g.2043.peg.573 or g.2043.peg.1123

7. Hydrolysis of L-alanyl-L-threonine
   L-alanyl-L-threonine + Water <=> L-alanine + L-threonine  (cytosol)
   Genes: g.2043.peg.573 or g.2043.peg.1123

8. Hydrolysis of L-methionyl-L-alanine
   Water + L-methionyl-L-alanine <=> L-alanine + L-methionine  (cytosol)
   Genes: g.2043.peg.573 or g.2043.peg.1123

9. Hydrolysis of Glycyl-L-methionine
   Glycyl-L-methionine + Water <=> Glycine + L-methionine  (cytosol)
   Genes: g.2043.peg.573 or g.2043.peg.1123

10. Hydrolysis of Glycyl-L-asparagine
   Glycyl-L-asparagine + Water <=> L-asparagine + Glycine  (cytosol)
   Genes: g.2043.peg.573 or g.2043.peg.1123

11. Hydrolysis of Glycyl-L-aspartate
   Glycyl-L-aspartate + Water <=> L-aspartate(1-) + Glycine  (cytosol)
   Genes: g.2043.peg.573 or g.2043.peg.1123

12. Hydrolysis of Glycyl-L-glutamine
   Glycyl-L-glutamine + Water <=> L-glutamine + Glycine  (cytosol)
   Genes: g.2043.peg.573 or g.2043.peg.1123

13. Hydrolysis of Glycyl-L-glutamate
   Glycyl-L-glutamate + Water <=> L-glutamate(1-) + Glycine  (cytosol)
   Genes: g.2043.peg.573 or g.2043.peg.1123

14. Hydrolysis of Glycylleucine, EC 3.4.11.2
   Glycylleucine + Water <=> Glycine + L-leucine  (cytosol)
   Genes: g.2043.peg.573 or g.2043.peg.1123

15. Hydrolysis of Glycylphenylalanine, EC 3.4.11.2, 3.4.13
   Glycylphenylalanine + Water <=> Glycine + L-phenylalanine  (cytosol)
   Genes: g.2043.peg.573 or g.2043.peg.1123

16. Hydrolysis of Prolylglycine, EC 3.4.13.18
   Glycylproline + Water <=> Glycine + L-proline  (cytosol)
   Genes: g.2043.peg.573 or g.2043.peg.1123

17. Hydrolysis of Glycyl-L-tyrosine
   Glycyl-L-tyrosine + Water <=> Glycine + L-tyrosine  (cytosol)
   Genes: g.2043.peg.573 or g.2043.peg.1123

18. Gly-Cys aminopeptidase
   Gly-Cys + Water => L-cysteine + Glycine  (cytosol)
   Genes: g.2043.peg.573 or g.2043.peg.1123

Genes: g.2043.peg.573, g.2043.peg.1123

Subsystem: Peptide metabolism